Biotin metabolism in Escherichia coli DEC7E
Subsystem of AGORA2 Escherichia coli DEC7E, a genome-scale metabolic model of Escherichia coli DEC7E, version 2.01. It holds 19 reactions and 12 genes.

1. 8-amino-7-oxononanoate synthase, EC 2.3.1.47
   L-alanine + H+ + Pimeloyl-CoA <-> 8-Amino-7-oxononanoate + CO2 + CoA  (cytosol)

2. adenosylmethionine-8-amino-7-oxononanoate transaminase, EC 2.6.1.62
   8-Amino-7-oxononanoate + S-Adenosyl-L-methionine <-> S-Adenosyl-4-methylthio-2-oxobutanoate + 7,8-Diaminononanoate  (cytosol)
   Genes: 868169.3.729.peg

3. dethiobiotin synthase, EC 6.3.3.3
   ATP + CO2 + 7,8-Diaminononanoate -> ADP + Dethiobiotin + 3 H+ + phosphate  (cytosol)
   Genes: 868169.3.1721.peg or 868169.3.733.peg

4. Biotin synthase, EC 2.8.1.6
   S-Adenosyl-L-methionine + Dethiobiotin + Sulfur -> Biotin + 5-Deoxyadenosine + H+ + L-methionine  (cytosol)
   Genes: 868169.3.730.peg

5. Biotin-amide amidohydrolase
   Biotin amide + H2O <-> Biotin + Ammonium  (cytosol)
   Genes: ECDEC7E_RS02850 or WP_001295506.1

6. Biotin sulfoxide reductase, EC 1.-.-.-
   d-biotin d-sulfoxide + H+ + NADH -> Biotin + H2O + NAD+  (cytosol)
   Genes: ECDEC7E_RS05140

7. Biotin sulfoxide reductase, EC 1.-.-.-
   d-biotin d-sulfoxide + H+ + NADPH -> Biotin + H2O + NADP+  (cytosol)
   Genes: ECDEC7E_RS05140

8. biotin-carboxyl-carrier-protein:carbon-dioxide ligase (ADP-forming)
   Holocarboxylase (biotin covalent bound to Lys residue of apoC) + ATP + Bicarbonate -> ADP + Carboxybiotin-carboxyl-carrier protein + H+ + phosphate  (cytosol)
   Genes: (unknown gene and ECDEC7E_RS06595 and ECDEC7E_RS02745 and ECDEC7E_RS06590) or WP_000815573.1

9. Biotinidase (Biotin), EC 3.5.1.12
   Biocytin + H2O -> Biotin + L-lysine  (cytosol)
   Genes: ECDEC7E_RS02850 or WP_001295506.1

10. Malonyl-CoA methyltransferase BioC, EC 2.1.1.197
   S-Adenosyl-L-methionine + Malonyl-CoA -> S-Adenosyl-L-homocysteine + Malonyl-CoA methyl ester  (cytosol)

11. Malonyl-CoA condensation catalyzed by FabH
   H+ + Malonyl-[acyl-carrier protein] + Malonyl-CoA methyl ester -> 3-ketoglutaryl-ACP methyl ester + CO2 + CoA  (cytosol)

12. 3-ketoacyl-ACP-reductase (FabG)
   3-ketoglutaryl-ACP methyl ester + H+ + NADPH -> 3-hydroxyglutaryl-ACP methyl ester + NADP+  (cytosol)

13. 3-hydroxyacyl-ACP-dehydratase (FabZ)
   3-hydroxyglutaryl-ACP methyl ester -> Enoylglutaryl-ACP methyl ester + H2O  (cytosol)

14. Enoyl-ACP-reductase (FabI)
   Enoylglutaryl-ACP methyl ester + H+ + NADPH -> Glutaryl-ACP methyl ester + NADP+  (cytosol)

15. Glutaryl-ACP condensation catalyzed by FabB or FabF
   Glutaryl-ACP methyl ester + H+ + Malonyl-[acyl-carrier protein] -> 3-ketopimeloyl-ACP methyl ester + acyl carrier protein + CO2  (cytosol)

16. 3-ketoacyl-ACP-reductase (FabG)
   3-ketopimeloyl-ACP methyl ester + H+ + NADPH -> 3-hydroxypimeloyl-ACP methyl ester + NADP+  (cytosol)

17. 3-hydroxyacyl-ACP-dehydratase (FabZ)
   3-hydroxypimeloyl-ACP methyl ester -> Enoylpimeloyl-ACP methyl ester + H2O  (cytosol)

18. Enoyl-ACP-reductase (FabI)
   Enoylpimeloyl-ACP methyl ester + H+ + NADPH -> NADP+ + Pimeloyl-ACP methyl ester  (cytosol)

19. Cleavage of ester from pimeloyl-ACP methyl ester (BioH), EC 3.1.1.85
   H2O + Pimeloyl-ACP methyl ester -> H+ + methanol + Pimeloyl-ACP  (cytosol)
   Genes: 868169.3.3748_4.peg

Genes: 868169.3.729.peg, ECDEC7E_RS02850, WP_001295506.1, ECDEC7E_RS05140, ECDEC7E_RS06595, ECDEC7E_RS02745, ECDEC7E_RS06590, WP_000815573.1, 868169.3.730.peg, 868169.3.1721.peg, 868169.3.733.peg, 868169.3.3748_4.peg